Path2Models BMID000000141479: Valine, leucine and isoleucine degradation
Organism: Helicobacter pylori (strain J99 / ATCC 700824)
9 reactions and 13 genes.
The model assigns no subsystems; reactions are grouped by the KEGG pathway of their KEGG reaction, so a group may be only a fragment of its pathway. Arrows are two-way because the pipeline did not curate directions.

1. succinyl-CoA:acetoacetate CoA-transferase, EC 2.8.3.5
   acetoacetate + succinyl-CoA(5-) ⇌ acetoacetyl-CoA(4-) + succinate(2-)  (intracellular)
   Genes: jhp0636 or jhp0637

2. L-Isoleucine:oxygen oxidoreductase (deaminating), EC 1.4.3.2
   H2O + L-isoleucine zwitterion + dioxygen ⇌ NH4(+) + hydrogen peroxide + (S)-3-methyl-2-oxovalerate  (intracellular)
   Genes: jhp1361

3. L-Isoleucine:2-oxoglutarate aminotransferase, EC 2.6.1.42, 2.6.1.67
   2-oxoglutarate + L-isoleucine zwitterion ⇌ (S)-3-methyl-2-oxovalerate + L-glutamate  (intracellular)
   Genes: jhp1361 or MetaCyc_GJB9_1400_MONOMER

4. L-Valine:2-oxoglutarate aminotransferase, EC 2.6.1.42, 2.6.1.6
   3-methyl-2-oxobutanoate + L-glutamate ⇌ L-valine zwitterion + 2-oxoglutarate  (intracellular)
   Genes: jhp1361 or MetaCyc_GJB9_1400_MONOMER

5. L-Leucine:2-oxoglutarate aminotransferase, EC 2.6.1.42, 2.6.1.6, 2.6.1.67
   4-methyl-2-oxopentanoate + L-glutamate ⇌ L-leucine zwitterion + 2-oxoglutarate  (intracellular)
   Genes: jhp1361 or MetaCyc_GJB9_1400_MONOMER

6. L-leucine:NAD+ oxidoreductase (deaminating), EC 1.4.1.9
   H(+) + NADH(2-) + NH4(+) + 4-methyl-2-oxopentanoate ⇌ L-leucine zwitterion + H2O + NAD(+)  (intracellular)
   Genes: jhp1361

7. 3-Hydroxy-2-methylpropanoate:NAD+ oxidoreductase, EC 1.1.1.31, 1.1.1.35
   3-hydroxy-2-isobutyrate + NAD(+) ⇌ H(+) + NADH(2-) + (S)-methylmalonate semialdehyde  (intracellular)
   Genes: jhp0585

8. L-Valine:NAD+ oxidoreductase(deaminating), EC 1.4.1.23, 1.4.1.9
   H(+) + NADH(2-) + NH4(+) + 3-methyl-2-oxobutanoate ⇌ L-valine zwitterion + H2O + NAD(+)  (intracellular)
   Genes: jhp1361

9. enzyme N6-(dihydrolipoyl)lysine:NAD+ oxidoreductase, EC 1.8.1.4
   H(+) + NADH(2-) + Enzyme N6-(lipoyl)lysine ⇌ dihydrolipoylprotein + NAD(+)  (intracellular)
   Genes: jhp0536 or jhp0537 or jhp0538 or jhp0539 or jhp1035 or jhp1036 or jhp1037 or jhp1038

Genes: jhp0636, jhp0637, jhp1361, MetaCyc_GJB9_1400_MONOMER, jhp0585, jhp0536, jhp0537, jhp0538, jhp0539, jhp1035, jhp1036, jhp1037, jhp1038